One subsystem of Volvox_carteri_SEED_model (dengxiao01/model_contorl), a genome-scale metabolic model of Volvox carteri: 15 reactions and 17 genes.
The model file names no subsystems; reactions are grouped by the subsystem or pathway that their identifiers have in BiGG, VMH, KEGG or MetaCyc, so a group may be only a fragment of its pathway.

1. hydrogen-peroxide:hydrogen-peroxide oxidoreductase, EC 1.11.1.21, 1.11.1.6
   2 H2O2 => 2 H2O + O2  (cytosol_0)
   Genes: Vocar20005416m

2. hydrogen-peroxide:hydrogen-peroxide oxidoreductase, EC 1.11.1.21, 1.11.1.6
   2 H2O2 => 2 H2O + O2  (peroxisome_0)
   Genes: Vocar20005416m

3. Glycolate oxygen 2 oxidoreductase x0, EC 1.1.3.15
   O2 + Glycolate => H2O2 + Glyoxalate  (peroxisome_0)
   Genes: Vocar20007888m

4. isocitrate glyoxylate lyase succinate forming x0, EC 4.1.3.1
   D-threo-Isocitric acid <=> Succinate + Glyoxalate  (peroxisome_0)
   Genes: Vocar20002546m

5. Formate:NAD+ oxidoreductase, EC 1.17.1.9, 1.2.1.2
   NAD + Formate => NADH + CO2  (cytosol_0)
   Genes: unknown gene

6. Formate:NAD+ oxidoreductase, EC 1.17.1.9, 1.2.1.2
   NAD + Formate => NADH + CO2  (mitochondria_0)
   Genes: unknown gene

7. glycine synthase, EC 1.4.4.2, 1.8.1.4, 2.1.2.10
   NAD + Glycine + Tetrahydrofolate => NADH + CO2 + NH3 + 5-10-Methylenetetrahydrofolate  (mitochondria_0)
   Genes: Vocar20003318m or Vocar20014566m or Vocar20004150m or Vocar20002761m

8. glycolaldehyde:NAD+ oxidoreductase, EC 1.2.1.21
   H2O + NAD + Glycolaldehyde <=> NADH + 2 H+ + Glycolate  (cytosol_0)
   Genes: unknown gene

9. 2-Phosphoglycolate phosphohydrolase, EC 3.1.3.18
   H2O + 2-Phosphoglycolate <=> Phosphate + Glycolate  (cytosol_0)
   Genes: Vocar20010097m or Vocar20008980m or Vocar20002475m

10. 2-Phosphoglycolate phosphohydrolase, EC 3.1.3.18
   H2O + 2-Phosphoglycolate <=> Phosphate + Glycolate  (nucleus_0)
   Genes: Vocar20010097m or Vocar20008980m or Vocar20002475m

11. D Ribulose 1 5 bisphosphate oxygenase d0, EC 4.1.1.-, 4.1.1.39
   O2 + D-Ribulose 1,5-bisphosphate => 2 H+ + 3-Phosphoglycerate + 2-Phosphoglycolate  (stroma_0)
   Genes: Vocar20003650m or Vocar20003703m or Vocar20003649m or Vocar20003629m or Vocar20003726m or Vocar20003556m or Vocar20003598m

12. 2-Phosphoglycolate phosphohydrolase, EC 3.1.3.18
   H2O + 2-Phosphoglycolate <=> Phosphate + Glycolate  (stroma_0)
   Genes: Vocar20010097m or Vocar20008980m or Vocar20002475m

13. Glycolate oxygen 2 oxidoreductase d0, EC 1.1.3.15
   O2 + Glycolate => H2O2 + Glyoxalate  (stroma_0)
   Genes: Vocar20007888m

14. D Ribulose 1 5 bisphosphate oxygenase x0, EC 4.1.1.-, 4.1.1.39
   O2 + D-Ribulose 1,5-bisphosphate => 2 H+ + 3-Phosphoglycerate + 2-Phosphoglycolate  (peroxisome_0)
   Genes: Vocar20003650m or Vocar20003703m or Vocar20003649m or Vocar20003629m or Vocar20003726m or Vocar20003556m or Vocar20003598m

15. isocitrate glyoxylate lyase succinate forming, EC 4.1.3.1
   D-threo-Isocitric acid <=> Succinate + Glyoxalate  (cytosol_0)
   Genes: Vocar20002546m

Genes: Vocar20005416m, Vocar20007888m, Vocar20003318m, Vocar20014566m, Vocar20004150m, Vocar20002761m, Vocar20010097m, Vocar20008980m, Vocar20002475m, Vocar20003650m, Vocar20003703m, Vocar20003649m, Vocar20003629m, Vocar20003726m, Vocar20003556m, Vocar20003598m, Vocar20002546m

Subsystem: Glyoxylate and dicarboxylate metabolism